menaquinol-4 biosynthesis I in an organism or community that the file does not name
Subsystem of GCA_001729785.1 (dienerlab/2026_strain_course), a genome-scale metabolic model of an organism or community that the file does not name. It holds 3 reactions and 1 gene.

reaction | equation | compartment | EC | gene rule | PMID
rxn04674_c0: rxn04674 | S-Adenosyl-L-methionine + Demethylphylloquinone -> H+ + S-Adenosyl-homocysteine + Vitamin K1 | cytosol | 2.1.1.163 | CP017183_1_201 | -
rxn08130_c0: S-adenosylmethione:2-demthylmenaquinole methyltransferase (menaquinone 8) | S-Adenosyl-L-methionine + 2-Demethylmenaquinol 8 -> H+ + S-Adenosyl-homocysteine + Menaquinol 8 | cytosol | 2.1.1.163 | CP017183_1_201 | -
rxn25456_c0: RXN-9220 | S-Adenosyl-L-methionine + 2-[(2E,6E,10E,14E,18E)-3,7,11,15,19,23-hexamethyltetracosa-2,6,10,14,18,22-hexaen-1-yl]naphthalene-1,4-diol -> H+ + S-Adenosyl-homocysteine + Menaquinol6 | cytosol | 2.1.1.163 | CP017183_1_201 | -